One subsystem of ST31246_grampos_2022gapclosed (jeremymchacon/comets_protocols), a genome-scale metabolic model of an organism or community that the file does not name: 3 reactions and 3 genes.
The model file names no subsystems; reactions are grouped by the subsystem or pathway that their identifiers have in BiGG, VMH, KEGG or MetaCyc, so a group may be only a fragment of its pathway.

reaction | equation | compartment | EC | gene rule | PMID
HPA permease | H+ [periplasm] + 3 Hydroxyphenylacetic acid [periplasm] => H+ [cytosol] + 3 Hydroxyphenylacetic acid [cytosol] | several | - | ST2698409035 | -
HPA monooxygenase | H+ + Nicotinamide adenine dinucleotide - reduced + O2 + 3 Hydroxyphenylacetic acid => H2O + Nicotinamide adenine dinucleotide + 3-4-Dihydroxyphenylacetate | cytosol | 1.14.14.9 | ST2698415880 | -
Phenylacetic acid transport via outer membrane porin | Phenylacetic acid [extracellular space] <=> Phenylacetic acid [periplasm] | several | - | ST2698413324 | -

Genes: ST2698409035, ST2698415880, ST2698413324

Subsystem: Aromatic Acid Breakdown